glyoxylate assimilation in an organism or community that the file does not name
Subsystem of Mergem of draft translated to metanetx (mergem v1.1.0) (natJimenez/eukaryo_methods), a genome-scale metabolic model of an organism or community that the file does not name. It holds 4 reactions and 20 genes.
The model file names no subsystems; reactions are grouped by the subsystem or pathway that their identifiers have in BiGG, VMH, KEGG or MetaCyc, so a group may be only a fragment of its pathway.

reaction | equation | compartment | EC | gene rule | PMID
(S)-citramalyl-CoA lyase | (3S)-citramalyl-CoA -> pyruvate + acetyl-CoA | cytosol | - | gp_EGW__ZERO____NINE____THREE____SIX____FOUR______FOUR____SIX______ONE__ | -
acetyl-CoA carboxyltransferase | acetyl-CoA + a [carboxyl-carrier protein dimer]-N6-carboxybiotinyl-L-lysine -> malonyl-CoA + a [biotin carboxyl-carrier-protein dimer]-N6-biotinyl-L-lysine | cytosol | - | gp_EGV__NINE____FOUR____NINE____TWO____ZERO______FOUR____SIX______ONE__ or gp_EGV__NINE____SEVEN____THREE____SEVEN____TWO______FOUR____SIX______ONE__ or gp_EGV__NINE____SIX____SEVEN____ZERO____FOUR______FOUR____SIX______ONE__ or gp_EGW__ONE____ZERO____SIX____TWO____ONE______FOUR____SIX______ONE__ | -
biotin carboxylase | a [biotin carboxyl-carrier-protein dimer]-N6-biotinyl-L-lysine + hydrogencarbonate + ATP -> phosphate + a [carboxyl-carrier protein dimer]-N6-carboxybiotinyl-L-lysine + ADP + H+ | cytosol | - | gp_EGV__NINE____FOUR____NINE____TWO____ZERO______FOUR____SIX______ONE__ or gp_EGV__NINE____THREE____ZERO____FIVE____EIGHT______FOUR____SIX______ONE__ or gp_EGV__NINE____SEVEN____THREE____SEVEN____TWO______FOUR____SIX______ONE__ or gp_EGW__ONE____ZERO____SIX____TWO____ONE______FOUR____SIX______ONE__ | -
carbonic anhydrase | hydrogencarbonate + H+ <-> CO2 + H2O | cytosol | - | gp_EGV__NINE____FOUR____ZERO____NINE____TWO______FOUR____SIX______ONE__ or gp_EGV__NINE____THREE____FIVE____ZERO____THREE______FOUR____SIX______ONE__ or gp_EGV__NINE____SEVEN____SIX____ONE____FIVE______FOUR____SIX______ONE__ or gp_EGW__ONE____FOUR____SIX____FIVE____ZERO______FOUR____SIX______ONE__ or gp_EGV__NINE____THREE____FIVE____ZERO____ONE______FOUR____SIX______ONE__ or gp_EGV__NINE____THREE____FIVE____ZERO____TWO______FOUR____SIX______ONE__ or gp_EGW__ZERO____EIGHT____TWO____SIX____TWO______FOUR____SIX______ONE__ or gp_EGW__ZERO____SEVEN____ONE____FIVE____EIGHT______FOUR____SIX______ONE__ or gp_EGV__NINE____THREE____FIVE____ZERO____ZERO______FOUR____SIX______ONE__ or gp_EGW__ZERO____SEVEN____EIGHT____EIGHT____THREE______FOUR____SIX______ONE__ or gp_EGV__NINE____FOUR____NINE____THREE____ZERO______FOUR____SIX______ONE__ or gp_EGW__ZERO____FIVE____EIGHT____FIVE____ZERO______FOUR____SIX______ONE__ or gp_EGW__ZERO____SEVEN____EIGHT____EIGHT____ONE______FOUR____SIX______ONE__ or gp_EGV__NINE____EIGHT____FIVE____EIGHT____SIX______FOUR____SIX______ONE__ | -